De Novo Triacylglycerol Biosynthesis TG(22:1(13Z)/22:6(4Z,7Z,10Z,13Z,16Z,19Z)/18:2(9Z,12Z)) (SMP0023765, PW024640)

Organism: Homo sapiens
Category: Metabolic

Summary:
A triglyceride (TG, triacylglycerol, TAG, or triacylglyceride) is an ester derived from glycerol and three fatty acids. Triglycerides are the main constituents of body fat in humans and other animals, as well as vegetable fat. They are also present in the blood to enable the bidirectional transference of adipose fat and blood glucose from the liver, and are a major component of human skin oils. (Wikipedia) De novo biosynthesis of triglycerides is also known as the phosphatidic acid pathway, and it is mainly associated with the liver and adipose tissue. All membrane-localized enzymes are coloured dark green in the image. First, dihydroxyacetone phosphate (or glycerone phosphate) from glycolysis is used by the cytosolic enzyme glycerol-3-phosphate dehydrogenase [NAD(+)] to synthesize sn-glycerol 3-phosphate. Second, the mitochondrial outer membrane enzyme glycerol-3-phosphate acyltransferase esterifies an acyl-group to the sn-1 position of sn-glycerol 3-phosphate to form 1-acyl-sn-glycerol 3-phosphate (lysophosphatidic acid or LPA). The next three steps are localized to the endoplasmic reticulum membrane. The enzyme 1-acyl-sn-glycerol-3-phosphate acyltransferase converts LPA into phosphatidic acid (1,2-diacyl-sn-glycerol 3-phosphate) by esterifying an acyl-group to the sn-2 position of the glycerol backbone. Next, magnesium-dependent phosphatidate phosphatase catalyzes the conversion of phosphatidic acid into diacylglycerol. Last, the enzyme diacylglycerol O-acyltransferase synthesizes triacylglycerol from diacylglycerol and a fatty acyl-CoA.

Reactions and transport:
1. NADH + Dihydroxyacetone phosphate + Hydrogen Ion => NAD + Glycerol 3-phosphate; catalysed by Glycerol-3-phosphate dehydrogenase [NAD(+)], cytoplasmic (GPD1)
2. Glycerol 3-phosphate + Erucoyl-CoA => Coenzyme A + LPA(22:1(13Z)/0:0); catalysed by Glycerol-3-phosphate acyltransferase 1, mitochondrial (GPAM)
3. LPA(22:1(13Z)/0:0) + Docosahexaenoyl-CoA => Coenzyme A + PA(22:1(13Z)/22:6(4Z,7Z,10Z,13Z,16Z,19Z)); catalysed by 1-acyl-sn-glycerol-3-phosphate acyltransferase alpha (AGPAT1)
4. Water + PA(22:1(13Z)/22:6(4Z,7Z,10Z,13Z,16Z,19Z)) => DG(22:1(13Z)/22:6(4Z,7Z,10Z,13Z,16Z,19Z)/0:0) + Phosphate; catalysed by Phosphatidate phosphatase LPIN1 (LPIN1)
5. Linoleoyl-CoA + DG(22:1(13Z)/22:6(4Z,7Z,10Z,13Z,16Z,19Z)/0:0) => Coenzyme A + TG(22:1(13Z)/22:6(4Z,7Z,10Z,13Z,16Z,19Z)/18:2(9Z,12Z)); catalysed by Diacylglycerol O-acyltransferase 1 (DGAT1)

Linked pathways:
Glycolysis via Dihydroxyacetone phosphate

Proteins:
Glycerol-3-phosphate acyltransferase 1, mitochondrial (GPAM, Q9HCL2); Glycerol-3-phosphate dehydrogenase [NAD(+)], cytoplasmic (GPD1, P21695); 1-acyl-sn-glycerol-3-phosphate acyltransferase alpha (AGPAT1, Q99943); Diacylglycerol O-acyltransferase 1 (DGAT1, O75907); Phosphatidate phosphatase LPIN1 (LPIN1, Q14693)

Metabolites:
Coenzyme A; DG(22:1(13Z)/22:6(4Z,7Z,10Z,13Z,16Z,19Z)/0:0); Dihydroxyacetone phosphate; Docosahexaenoyl-CoA; Erucoyl-CoA; Glycerol 3-phosphate; Hydrogen Ion; LPA(22:1(13Z)/0:0); Linoleoyl-CoA; NAD; NADH; PA(22:1(13Z)/22:6(4Z,7Z,10Z,13Z,16Z,19Z)); Phosphate; TG(22:1(13Z)/22:6(4Z,7Z,10Z,13Z,16Z,19Z)/18:2(9Z,12Z)); Water

References:
PMID 18238778, PMID 21873652, PMID 16214399, PMID 8944226, PMID 24549054, PMID 7772607, PMID 14702039, PMID 17974005